One subsystem of AGORA2 Helicobacter pylori P12, a genome-scale metabolic model of Helicobacter pylori P12, version 2.01: 3 reactions and 4 genes.
Reactions are grouped by the subsystem they have in other AGORA2 strains.

reaction | equation | compartment | EC | gene rule | PMID
Inositol-1, 4, 5-Trisphosphate 3-Kinase | ATP + 1D-myo-inositol 1,4,5-trisphosphate(6-) → ADP + H+ + 1D-myo-inositol 1,3,4,5-tetrakisphosphate(8-) | cytoplasm | - | HPP12_RS01680 or WP_000833967.1 | -
myo-Inositol-hexakisphosphate 6-phosphohydrolase | H2O + myo-inositol hexakisphosphate(12-) ⇌ myo-inositol 1,3,4,5,6-pentakisphosphate(10-) + phosphate | cytoplasm | - | HPP12_RS03395 | -
ATP:1-phosphatidyl-1D-myo-inositol-4-phosphate 5-phosphotransferase | ATP + 1-phosphatidyl-1D-myo-inositol 4-phosphate(3-) ⇌ ADP + H+ + phosphatidylinositol 4,5-bisphosphate | cytoplasm | - | WP_001164287.1 | -

Genes: HPP12_RS01680, WP_000833967.1, HPP12_RS03395, WP_001164287.1

Subsystem: Inositol phosphate metabolism